Cyanoamino acid metabolism in Kribbella flavida (strain DSM 17836 / JCM 10339 / NBRC 14399)
Subsystem of Path2Models BMID000000140666, a genome-scale metabolic model of Kribbella flavida (strain DSM 17836 / JCM 10339 / NBRC 14399). It holds 11 reactions and 28 genes.
The model assigns no subsystems; reactions are grouped by the KEGG pathway of their KEGG reaction, so a group may be only a fragment of its pathway. Arrows are two-way because the pipeline did not curate directions.

- (6R)-5,10-methylenetetrahydrofolate + H2O + glycine <=> L-serine + (6S)-5,6,7,8-tetrahydrofolate in the intracellular. 5,10-Methylenetetrahydrofolate:glycine hydroxymethyltransferase (EC 2.1.2.1), encoded by Kfla_3330 or Kfla_2693 or MetaCyc_GI0F_1082_MONOMER or MetaCyc_GI0F_4840_MONOMER or MetaCyc_GI0F_3360_MONOMER.
- H2O + gamma-Glutamyl-beta-cyanoalanine <=> H(+) + 3-cyano-L-alaninate + L-glutamate in the intracellular. (5-Glutamyl)-peptide:amino-acid 5-glutamyltransferase (EC 2.3.2.2), encoded by Kfla_3627 or Kfla_4718 or Kfla_5445.
- H2O + gamma-glutamyl-beta-aminopropiononitrile <=> β-aminopropionitrile + L-glutamate in the intracellular. gamma-Glutamyl-beta-aminopropiononitrile amidohydrolase (EC 2.3.2.2), encoded by Kfla_3627 or Kfla_4718 or Kfla_5445.
- H2O + linamarin <=> beta-D-glucose + 2-hydroxy-2-methylpropanenitrile in the intracellular. RXN-5341.c (EC 3.2.1.21), encoded by Kfla_1071 or Kfla_1825 or Kfla_3310 or Kfla_3926 or Kfla_4226 or Kfla_4693 or Kfla_5258 or Kfla_5268 or Kfla_5276 or Kfla_6337 or MetaCyc_GI0F_1085_MONOMER or MetaCyc_GI0F_3963_MONOMER or MetaCyc_GI0F_5302_MONOMER or MetaCyc_GI0F_5312_MONOMER or MetaCyc_GI0F_5320_MONOMER.
- beta-D-glucose + (2R)-2-hydroxy-2-methylbutanenitrile <=> lotaustralin + H2O in the intracellular. RXN-9674.c (EC 3.2.1.21), encoded by Kfla_1071 or Kfla_1825 or Kfla_3310 or Kfla_3926 or Kfla_4226 or Kfla_4693 or Kfla_5258 or Kfla_5268 or Kfla_5276 or Kfla_6337 or MetaCyc_GI0F_1085_MONOMER or MetaCyc_GI0F_3963_MONOMER or MetaCyc_GI0F_5302_MONOMER or MetaCyc_GI0F_5312_MONOMER or MetaCyc_GI0F_5320_MONOMER.
- H2O + dhurrin <=> beta-D-glucose + (S)-4-hydroxymandelonitrile in the intracellular. RXN-9588.c (EC 3.2.1.-, 3.2.1.21), encoded by Kfla_1071 or Kfla_1825 or Kfla_3310 or Kfla_3926 or Kfla_4226 or Kfla_4693 or Kfla_5258 or Kfla_5268 or Kfla_5276 or Kfla_6337.
- H2O + (R)-amygdalin <=> (R)-prunasin + D-glucopyranose in the intracellular. amygdalin beta-glucosidase (EC 3.2.1.117, 3.2.1.21), encoded by Kfla_1071 or Kfla_1825 or Kfla_3310 or Kfla_3926 or Kfla_4226 or Kfla_4693 or Kfla_5258 or Kfla_5268 or Kfla_5276 or Kfla_6337.
- H2O + (R)-prunasin <=> mandelonitrile + D-glucopyranose in the intracellular. (R)-Prunasin beta-D-glucohydrolase (EC 3.2.1.118, 3.2.1.21), encoded by Kfla_1071 or Kfla_1825 or Kfla_3310 or Kfla_3926 or Kfla_4226 or Kfla_4693 or Kfla_5258 or Kfla_5268 or Kfla_5276 or Kfla_6337.
- formamide + H2O <=> NH4(+) + formate in the intracellular. Formamide amidohydrolase (EC 3.5.1.49), encoded by MetaCyc_GI0F_6947_MONOMER.
- NH4(+) + L-aspartate(1-) <=> L-asparagine zwitterion + H2O in the intracellular. L-Asparagine amidohydrolase (EC 3.5.1.1, 3.5.1.38, 3.5.5.4), encoded by Kfla_4787 or MetaCyc_GI0F_1011_MONOMER or MetaCyc_GI0F_2332_MONOMER or MetaCyc_GI0F_4828_MONOMER.
- H(+) + diphosphate(3-) + AMP + L-asparagine zwitterion <=> NH4(+) + ATP + L-aspartate(1-) in the intracellular. L-aspartate:ammonia ligase (AMP-forming) (EC 6.3.1.1, 6.3.5.4), encoded by Kfla_4787.

Genes: Kfla_4787, MetaCyc_GI0F_1011_MONOMER, MetaCyc_GI0F_2332_MONOMER, MetaCyc_GI0F_4828_MONOMER, Kfla_3330, Kfla_2693, MetaCyc_GI0F_1082_MONOMER, MetaCyc_GI0F_4840_MONOMER, MetaCyc_GI0F_3360_MONOMER, Kfla_3627, Kfla_4718, Kfla_5445, Kfla_1071, Kfla_1825, Kfla_3310, Kfla_3926, Kfla_4226, Kfla_4693, Kfla_5258, Kfla_5268, Kfla_5276, Kfla_6337, MetaCyc_GI0F_1085_MONOMER, MetaCyc_GI0F_3963_MONOMER, MetaCyc_GI0F_5302_MONOMER, MetaCyc_GI0F_5312_MONOMER, MetaCyc_GI0F_5320_MONOMER, MetaCyc_GI0F_6947_MONOMER